Path2Models BMID000000141478: Reactions with no subsystem (part 5 of 5)
Organism: Acinetobacter baumannii (strain ATCC 17978 / NCDC KC 755)
761 reactions and 515 genes.

reaction | equation | compartment | EC | gene rule | PMID
MNXR64146_i | diphosphate(3-) + AMP + a (R)-2-hydroxy straight chain 2,3,4-saturated fatty acyl CoA ⇌ CoA + ATP + a (R)-2-hydroxy straight chain 2,3,4-saturated fatty acid | intracellular | 6.2.1.- | - | -
MNXR1994_i | caprate + CoA + ATP ⇌ diphosphate(3-) + AMP + decanoyl-CoA | intracellular | 6.2.1.3 | MetaCyc_GI0Q_106_MONOMER or MetaCyc_GI0Q_1366_MONOMER or MetaCyc_GI0Q_1803_MONOMER | -
MNXR62726_i | diphosphate(3-) + AMP + eicosapentaenoyl-CoA ⇌ CoA + all-cis-5,8,11,14,17-icosapentaenoate + ATP | intracellular | 6.2.1.3 | MetaCyc_GI0Q_106_MONOMER or MetaCyc_GI0Q_1366_MONOMER or MetaCyc_GI0Q_1803_MONOMER | -
MNXR62670_i | 2 H(+) + 3-oxocholest-4-en-26-oate + CoA + ATP ⇌ diphosphate(3-) + AMP + 3-oxocholest-4-en-26-oyl-CoA | intracellular | 6.2.1.3 | MetaCyc_GI0Q_106_MONOMER or MetaCyc_GI0Q_1366_MONOMER or MetaCyc_GI0Q_1803_MONOMER | -
MNXR55347_i | diphosphate(3-) + AMP + α-linolenoyl-CoA ⇌ CoA + ATP + alpha-linolenate | intracellular | 6.2.1.3 | MetaCyc_GI0Q_106_MONOMER or MetaCyc_GI0Q_1366_MONOMER or MetaCyc_GI0Q_1803_MONOMER | -
MNXR22341_i | diphosphate(3-) + AMP + 3-[(3aS,4S,7aS)-7a-methyl-1,5-dioxo-octahydro-1H-inden-4-yl]propanoyl-CoA ⇌ CoA + ATP + 9,17-dioxo-1,2,3,4,10,19-hexanorandrostan-5-oate | intracellular | 6.2.1.3 | MetaCyc_GI0Q_106_MONOMER or MetaCyc_GI0Q_1366_MONOMER or MetaCyc_GI0Q_1803_MONOMER | -
MNXR64141_i | diphosphate(3-) + AMP + a 3-methyl-branched 2,3,4-saturated fatty acyl-CoA ⇌ CoA + ATP + a 3-methyl-branched 2,3,4-saturated fatty acid | intracellular | 6.2.1.- | MetaCyc_GI0Q_106_MONOMER or MetaCyc_GI0Q_1366_MONOMER or MetaCyc_GI0Q_1803_MONOMER | -
MNXR2015_i | diphosphate(3-) + AMP + linoleoyl-CoA(4-) ⇌ CoA + linoleate + ATP | intracellular | 6.2.1.3 | MetaCyc_GI0Q_106_MONOMER or MetaCyc_GI0Q_1366_MONOMER or MetaCyc_GI0Q_1803_MONOMER | -
RXN66-483 | a 2-methyl branched 2,3,4-saturated fatty acid: + CoA + ATP ⇌ a 2-methyl branched 2,3,4-saturated fatty acyl-CoA: + diphosphate(3-) + AMP | intracellular | - | MetaCyc_GI0Q_106_MONOMER or MetaCyc_GI0Q_1366_MONOMER or MetaCyc_GI0Q_1803_MONOMER | -
MNXR55232_i | 2-Amino-4-hydroxy-6-hydroxymethyl-7,8-dihydropteridine diphosphate + 4-(β-D-ribofuranosyl)aminobenzene-5'-phosphate ⇌ 2 H(+) + diphosphate(3-) + 7,8-H2pterin-6-yl-methyl-4-(β-D-ribofuranosyl)aminobenzene 5'-phosphate | intracellular | - | MetaCyc_GI0Q_659_MONOMER | -
MNXR63945_i | H(+) + diphosphate(3-) + GTP ⇌ H(+) + guanosine 3'-diphosphate 5'-triphosphate + H2O | intracellular | 3.1.7.2 | MetaCyc_GI0Q_565_MONOMER | -
MNXR5103_i | H(+) + thiamine(1+) monophosphate(2-) + ADP ⇌ ATP + thiamine(1+) | intracellular | 2.7.1.89 | - | -
MNXR5047_i | H2O + thiamine(1+) monophosphate(2-) ⇌ thiamine(1+) + phosphate | intracellular | 3.1.3.2 | MetaCyc_GI0Q_1755_MONOMER or MetaCyc_GI0Q_2421_MONOMER | -
MNXR22554_i | H(+) + urea + L-canaline ⇌ L-canavanine + H2O | intracellular | 3.5.3.1 | MetaCyc_GI0Q_3395_MONOMER | -
MNXR55552_i | H(+) + guanosine 3',5'-bis(diphosphate) + AMP ⇌ ATP + GDP(2-) | intracellular | 2.7.6.5 | MetaCyc_GI0Q_565_MONOMER | -
MNXR55661_i: Itaconate:CoA ligase (GDP-forming) | H(+) + CoA + itaconate(2-) + GTP ⇌ itaconyl-CoA(5-) + GDP(2-) + phosphate | intracellular | 6.2.1.4 | MetaCyc_GI0Q_2706_MONOMER or MetaCyc_GI0Q_2707_MONOMER | -
MNXR63988_i | H2O + dGDP + an oxidized NrdH glutaredoxin-like protein ⇌ GDP(2-) + a reduced NrdH glutaredoxin-like protein | intracellular | 1.17.4.- | - | -
MNXR62119_i | CDP + an oxidized NrdH glutaredoxin-like protein ⇌ H2O + dCDP + a reduced NrdH glutaredoxin-like protein | intracellular | 1.17.4.- | - | -
MNXR63986_i | UDP + a reduced NrdH glutaredoxin-like protein ⇌ H2O + dUDP + an oxidized NrdH glutaredoxin-like protein | intracellular | 1.17.4.- | - | -
MNXR63987_i | H2O + dADP + an oxidized NrdH glutaredoxin-like protein ⇌ ADP + a reduced NrdH glutaredoxin-like protein | intracellular | 1.17.4.- | - | -
MNXR24277_i | S-adenosyl-L-homocysteine + a methylated ribosomal protein L11 ⇌ S-adenosyl-L-methionine + a non-methylated ribosomal protein L11 | intracellular | - | MetaCyc_GI0Q_2172_MONOMER | -
MNXR57399_i | H(+) + 5-methyluracil747 in 23S rRNA + S-adenosyl-L-homocysteine ⇌ uracil747 in 23S rRNA + S-adenosyl-L-methionine | intracellular | 2.1.1.189 | MetaCyc_GI0Q_1161_MONOMER | -
MNXR24120_i | 2 H(+) + an epoxyqueuosine34 in tRNA + adenine + L-methionine zwitterion ⇌ a 7-aminomethyl-7-deazaguanosine34 in tRNA + S-adenosyl-L-methionine | intracellular | 2.4.99.17 | MetaCyc_GI0Q_2898_MONOMER | -
MNXR63854_i | 7-ammoniomethyl-7-deazaguanine + a guanine34 in tRNA ⇌ a 7-aminomethyl-7-deazaguanosine34 in tRNA + guanine | intracellular | 2.4.2.29 | MetaCyc_GI0Q_2900_MONOMER | -
MNXR62085_i | H(+) + queuine + a guanine34 in tRNA ⇌ guanine + queuosine at position 34 of a tRNA | intracellular | 2.4.2.29 | MetaCyc_GI0Q_2900_MONOMER | -
MNXR49556_i | an epoxyqueuosine34 in tRNA ⇌ queuosine at position 34 of a tRNA | intracellular | - | MetaCyc_GI0Q_1500_MONOMER | -
MNXR24172_i | H2O + guanosine ⇌ aldehydo-D-ribose + guanine | intracellular | 3.2.2.1 | - | -
MNXR5507_i | H2O + cytidine ⇌ aldehydo-D-ribose + cytosine | intracellular | 3.2.2.- | - | -
MNXR6175_i | H2O + uridine ⇌ uracil + aldehydo-D-ribose | intracellular | 3.2.2.3 | - | -
MNXR24255_i | beta-D-ribose ⇌ aldehydo-D-ribose | intracellular | - | - | -
MNXR22786_i | H(+) + ribose-1-arsenate + dihydrolipoate ⇌ lipoate + aldehydo-D-ribose + arsenite(1-) | intracellular | - | MetaCyc_GI0Q_1440_MONOMER or MetaCyc_GI0Q_3335_MONOMER | -
MNXR24028_i | H2O + arsenite(1-) + an oxidized glutaredoxin ⇌ a reduced glutaredoxin + arsenate(2-) | intracellular | 1.20.4.1 | MetaCyc_GI0Q_1440_MONOMER or MetaCyc_GI0Q_3335_MONOMER | -
MNXR24137_i | uracil + an AP(apurinic or apyrimidinic) site created by glycosylic bond cleavage ⇌ a DNA with uracil | intracellular | 3.2.2.27 | MetaCyc_GI0Q_1555_MONOMER | -
MNXR59168_i: S-adenosyl-L-methionine:tRNA 5-methylaminomethyl-2-thiouridine methyltransferase | H(+) + S-adenosyl-L-homocysteine + tRNA containing 5-methylaminomethyl-2-thiouridylate ⇌ S-adenosyl-L-methionine + a tRNA containing 5-aminomethyl-2-thiouridine | intracellular | 2.1.1.61 | MetaCyc_GI0Q_2426_MONOMER or MetaCyc_GI0Q_2427_MONOMER | -
MNXR61880_i | protein polypeptide chain + Arg-tRNA(Arg) ⇌ tRNA(Arg) + a [protein]-L-arginine | intracellular | 2.3.2.8 | MetaCyc_GI0Q_861_MONOMER | -
MNXR59119_i: ATP:protein phosphotransferase | ATP + protein polypeptide chain ⇌ a phosphoprotein + ADP | intracellular | 2.7.1.13, 2.7.11.1, 2.7.11.10, 2.7.11.11, 2.7.11.12, 2.7.11.13, 2.7.11.17, 2.7.11.21, 2.7.11.22, 2.7.11.24, 2.7.11.25, 2.7.11.30, 2.7.11.8, 2.7.11.9, 2.7.12.1, 2.7.12.2 | MetaCyc_GI0Q_2228_MONOMER | -
MNXR61742_i | protein polypeptide chain ⇌ a peptide | intracellular | 3.4.11.15, 3.4.11.20, 3.4.11.21, 3.4.11.3, 3.4.11.6, 3.4.18.1, 3.4.21.-, 3.4.21.1, 3.4.21.10, 3.4.21.100, 3.4.21.102, 3.4.21.103, 3.4.21.106, 3.4.21.107, 3.4.21.108, 3.4.21.109, 3.4.21.112, 3.4.21.117, 3.4.21.118, 3.4.21.12, 3.4.21.19, 3.4.21.2, 3.4.21.20, 3.4.21.25, 3.4.21.26, 3.4.21.3, 3.4.21.34, 3.4.21.35, 3.4.21.36, 3.4.21.37, 3.4.21.39, 3.4.21.4, 3.4.21.48, 3.4.21.49, 3.4.21.50, 3.4.21.53, 3.4.21.57, 3.4.21.59, 3.4.21.61, 3.4.21.62, 3.4.21.63, 3.4.21.64, 3.4.21.65, 3.4.21.66, 3.4.21.67, 3.4.21.70, 3.4.21.71, 3.4.21.76, 3.4.21.78, 3.4.21.79, 3.4.21.80, 3.4.21.81, 3.4.21.82, 3.4.21.90, 3.4.21.91, 3.4.21.92, 3.4.21.93, 3.4.21.94, 3.4.21.96, 3.4.21.97, 3.4.21.99, 3.4.22.1, 3.4.22.10, 3.4.22.15, 3.4.22.16, 3.4.22.2, 3.4.22.25, 3.4.22.27, 3.4.22.3, 3.4.22.30, 3.4.22.31, 3.4.22.32, 3.4.22.33, 3.4.22.34, 3.4.22.35, 3.4.22.37, 3.4.22.38, 3.4.22.39, 3.4.22.41, 3.4.22.42, 3.4.22.43, 3.4.22.44, 3.4.22.46, 3.4.22.47, 3.4.22.48, 3.4.22.50, 3.4.22.51, 3.4.22.52, 3.4.22.6, 3.4.22.67, 3.4.22.7, 3.4.22.8, 3.4.23.1, 3.4.23.12, 3.4.23.16, 3.4.23.18, 3.4.23.19, 3.4.23.2, 3.4.23.20, 3.4.23.21, 3.4.23.22, 3.4.23.23, 3.4.23.24, 3.4.23.25, 3.4.23.26, 3.4.23.28, 3.4.23.29, 3.4.23.3, 3.4.23.30, 3.4.23.31, 3.4.23.32, 3.4.23.34, 3.4.23.40, 3.4.23.41, 3.4.23.42, 3.4.23.44, 3.4.23.47, 3.4.23.49, 3.4.23.5, 3.4.24.1, 3.4.24.11, 3.4.24.12, 3.4.24.15, 3.4.24.17, 3.4.24.18, 3.4.24.20, 3.4.24.21, 3.4.24.22, 3.4.24.23, 3.4.24.24, 3.4.24.25, 3.4.24.26, 3.4.24.27, 3.4.24.28, 3.4.24.29, 3.4.24.30, 3.4.24.31, 3.4.24.33, 3.4.24.34, 3.4.24.35, 3.4.24.36, 3.4.24.37, 3.4.24.38, 3.4.24.39, 3.4.24.40, 3.4.24.41, 3.4.24.42, 3.4.24.43, 3.4.24.44, 3.4.24.45, 3.4.24.46, 3.4.24.47, 3.4.24.48, 3.4.24.49, 3.4.24.50, 3.4.24.51, 3.4.24.52, 3.4.24.53, 3.4.24.54, 3.4.24.6, 3.4.24.60, 3.4.24.61, 3.4.24.62, 3.4.24.63, 3.4.24.65, 3.4.24.66, 3.4.24.67, 3.4.24.69, 3.4.24.72, 3.4.24.73, 3.4.24.74, 3.4.24.78, 3.4.24.81, 3.4.24.83, 3.4.24.85, 3.4.25.1, 5.3.4.1 | MetaCyc_GI0Q_1018_MONOMER or MetaCyc_GI0Q_1019_MONOMER or MetaCyc_GI0Q_2513_MONOMER or MetaCyc_GI0Q_2284_MONOMER or MetaCyc_GI0Q_2432_MONOMER or MetaCyc_GI0Q_2458_MONOMER or MetaCyc_GI0Q_2589_MONOMER or MetaCyc_GI0Q_2773_MONOMER or MetaCyc_GI0Q_2828_MONOMER | -
MNXR61958_i | 5-L-glutamyl amino acid + a peptide ⇌ a (5-L-glutamyl)-L-peptide + an L-amino acid | intracellular | 2.3.2.2 | MetaCyc_GI0Q_898_MONOMER | -
MNXR61739_i | H2O + a peptide ⇌ an L-amino acid + a peptide | intracellular | 3.4.11.1, 3.4.11.14, 3.4.11.16, 3.4.11.9, 3.4.16.5, 3.4.17.1, 3.4.17.18, 3.4.17.19 | MetaCyc_GI0Q_221_MONOMER or MetaCyc_GI0Q_1027_MONOMER | -
MNXR61744_i | H2O + a protein with N-terminal methionine ⇌ L-methionine zwitterion + a peptide | intracellular | 3.4.11.18 | MetaCyc_GI0Q_1928_MONOMER or MetaCyc_GI0Q_2312_MONOMER | -
MNXR63596_i | thioredoxin + a protein-L-methionine-(S)-S-oxide ⇌ thioredoxin disulfide + H2O + L-methionine zwitterion | intracellular | 1.8.4.11 | MetaCyc_GI0Q_443_MONOMER or MetaCyc_GI0Q_1457_MONOMER | -
MNXR61474_i | thioredoxin + a protein-L-methionine-(R)-S-oxide ⇌ thioredoxin disulfide + H2O + L-methionine zwitterion | intracellular | 1.8.4.12 | MetaCyc_GI0Q_443_MONOMER or MetaCyc_GI0Q_1457_MONOMER | -
MNXR64198_i | thioredoxin ⇌ thioredoxin disulfide + 2 e(-) | intracellular | - | - | -
MNXR61783_i | oligopeptide ⇌ a peptide | intracellular | 3.4.21.83, 3.4.24.16, 3.4.24.70 | MetaCyc_GI0Q_3039_MONOMER or MetaCyc_GI0Q_3040_MONOMER or MetaCyc_GI0Q_2284_MONOMER or MetaCyc_GI0Q_2432_MONOMER or MetaCyc_GI0Q_2458_MONOMER or MetaCyc_GI0Q_2773_MONOMER | -
MNXR61786_i | H2O + a peptide with a leader sequence ⇌ a leader sequence + a peptide | intracellular | 3.4.21.89 | MetaCyc_GI0Q_2509_MONOMER | -
MNXR61801_i | a cleaved type IV prepillin + a peptide ⇌ a type IV prepillin | intracellular | 3.4.23.43 | MetaCyc_GI0Q_2509_MONOMER | -
MNXR61807_i | H2O + protein polypeptide chain ⇌ a peptide | intracellular | 3.4.24.-, 3.4.24.55, 3.4.24.76, 3.4.24.77 | MetaCyc_GI0Q_2284_MONOMER or MetaCyc_GI0Q_2432_MONOMER or MetaCyc_GI0Q_2458_MONOMER or MetaCyc_GI0Q_2773_MONOMER | -
MNXR61487_i | a DNA containing 6-O-methylguanine + peptidyl-cysteine ⇌ DNA (without 6-O-methylguanine) + a protein-S-methyl-L-cysteine | intracellular | 2.1.1.63 | MetaCyc_GI0Q_701_MONOMER | -
MNXR23192_i | H(+) + HSO(3)(-) ⇌ HSO(3)(-) | intracellular | - | - | -
MNXR61712_i | an N-acetyl-β-D-hexosaminide + H2O ⇌ an N-acetyl-β-D-hexosamine + A | intracellular | 3.2.1.52 | MetaCyc_GI0Q_479_MONOMER | -
MNXR57496_i | H(+) + ascorbate + L-dehydroascorbate ⇌ 2 Ascorbate radical | intracellular | 1.11.1.11 | - | -
MNXR56782_i | 2 H2O + 2 Ascorbate radical ⇌ 2 H(+) + 2 ascorbate + hydrogen peroxide | intracellular | 1.11.1.11 | - | -
MNXR22154_i | H(+) + 2 ascorbate + hydrogen peroxide ⇌ ascorbate + 2 H2O + L-dehydroascorbate | intracellular | 1.11.1.11 | - | -
MNXR22392_i | H(+) + H2O + L-dehydroascorbate ⇌ dehydroascorbate (bicyclic form) | intracellular | - | - | -
MNXR22391_i | H(+) + 2,3-diketogulonate ⇌ dehydroascorbate (bicyclic form) | intracellular | - | - | -
MNXR22393_i | 3 H(+) + L-threonate + oxalate(2-) ⇌ hydrogen peroxide + dehydroascorbate (bicyclic form) | intracellular | - | - | -
MNXR22397_i | 3 H(+) + cyclic-2,3-O-oxalyl-L-threonate ⇌ dehydroascorbate (bicyclic form) | intracellular | - | - | -
MNXR17319_i: R07465 | 2-iminoacetate + C15815 + L-tyrosine zwitterion ⇌ 4-methyl-5-(2-phosphonatooxyethyl)thiazole(2-) | intracellular | - | A1S_2265 | -
MNXR17318_i: R07464 | 4-methyl-5-(2-phosphonatooxyethyl)thiazole(2-) ⇌ C15815 + 1-deoxy-D-xylulose 5-phosphate(2-) + L-tyrosine zwitterion | intracellular | - | A1S_2265 | -
MNXR2552_i: glycinamide ribonucleotide transformylase | H(+) + N(2)-formyl-N(1)-(5-phospho-D-ribosyl)glycinamide(2-) + ADP + phosphate ⇌ ATP + formate + N(1)-(5-phospho-D-ribosyl)glycinamide(1-) | intracellular | 2.1.2.- | MetaCyc_GI0Q_1463_MONOMER | -
MNXR7342_i: Formyl-L-methionyl peptide amidohydrolase | H2O + formyl-L-methionyl peptide ⇌ H(+) + formate + methionyl peptide | intracellular | 3.5.1.88 | MetaCyc_GI0Q_949_MONOMER | -
MNXR22800_i | 2 a biotinylated [BCCP monomer] ⇌ a biotinylated [BCCP dimer] | intracellular | - | - | -
MNXR20332_i | a cis-3-enoyl-CoA ⇌ a trans-2-enoyl-CoA | intracellular | 5.3.3.8 | MetaCyc_GI0Q_2842_MONOMER | -
MNXR22911_i | H2O + a trans-2-enoyl-CoA ⇌ a (3R)-3-hydroxyacyl-CoA | intracellular | 4.2.1.119 | MetaCyc_GI0Q_100_MONOMER or MetaCyc_GI0Q_101_MONOMER or MetaCyc_GI0Q_1323_MONOMER or MetaCyc_GI0Q_1329_MONOMER or MetaCyc_GI0Q_1330_MONOMER or MetaCyc_GI0Q_1556_MONOMER or MetaCyc_GI0Q_2536_MONOMER or MetaCyc_GI0Q_2995_MONOMER | -
MNXR22956_i | a cis-2-enoyl-CoA + H2O ⇌ a (3R)-3-hydroxyacyl-CoA | intracellular | 4.2.1.17 | MetaCyc_GI0Q_100_MONOMER or MetaCyc_GI0Q_101_MONOMER or MetaCyc_GI0Q_1323_MONOMER or MetaCyc_GI0Q_1329_MONOMER or MetaCyc_GI0Q_1330_MONOMER or MetaCyc_GI0Q_1556_MONOMER or MetaCyc_GI0Q_2536_MONOMER or MetaCyc_GI0Q_2995_MONOMER or MetaCyc_GI0Q_560_MONOMER or MetaCyc_GI0Q_929_MONOMER or MetaCyc_GI0Q_1099_MONOMER | -
MNXR21031_i | (5-hydroxyindol-3-yl)acetaldehyde + L-cysteine zwitterion ⇌ 5-hydroxyindole thiazolidine carboxylate + H2O | intracellular | - | - | -
MNXR22144_i | H2O + 1-palmitoyl-2-linoleoyl-phosphatidylcholine ⇌ H(+) + palmitate + 2-18:2(9Z,12Z)-lysophosphatidylcholine | intracellular | 3.1.1.32 | MetaCyc_GI0Q_1907_MONOMER | -
MNXR30608_i: citrate hydroxymutase | isocitrate(3-) ⇌ citrate | intracellular | 4.2.1.3 | A1S_0076 or A1S_0558 or A1S_2126 or A1S_2127 | -
MNXR6217_i: 3-isopropylmalate dehydratase | (2S)-2-isopropylmalate(2-) ⇌ (2R,3S)-3-isopropylmalate(2-) | intracellular | 4.2.1.33 | A1S_0417 or A1S_0418 or MetaCyc_GI0Q_405_MONOMER or MetaCyc_GI0Q_406_MONOMER | -
MNXR37040_i: beta-Lactamhydrolase | beta-lactam + H2O ⇌ a substituted β-amino acid | intracellular | 3.5.2.6 | MetaCyc_GI0Q_349_MONOMER or MetaCyc_GI0Q_2355_MONOMER | -
MNXR24544_i | a (R)-3-hydroxylignoceroyl-[acp] ⇌ a trans-tetracos-2-enoyl-[acp] + H2O | intracellular | 2.3.1.- | - | -
MNXR24494_i | a (R)-3-hydroxyarachidoyl-[acp] ⇌ a trans-eicos-2-enoyl-[acp] + H2O | intracellular | 2.3.1.- | - | -
MNXR61645_i | double-stranded DNA ⇌ a 5' phosphodinucleotide + a 5'-phosphooligonucleotide | intracellular | 3.1.21.1 | MetaCyc_GI0Q_3243_MONOMER | -
MNXR63859_i | double-stranded DNA ⇌ a 5'-phosphooligonucleotide | intracellular | 3.1.11.5 | MetaCyc_GI0Q_344_MONOMER or MetaCyc_GI0Q_345_MONOMER or MetaCyc_GI0Q_346_MONOMER or MetaCyc_GI0Q_347_MONOMER or MetaCyc_GI0Q_348_MONOMER | -
MNXR63890_i | N-acetyl-beta-D-glucosamine + 1,6-anhydro-N-acetyl-beta-muramate ⇌ N-acetyl-β-D-glucosamine(anhydrous)-N-acetylmuramate + H2O | intracellular | 3.2.1.52 | MetaCyc_GI0Q_479_MONOMER | -
MNXR24228_i | GlcNAc-1,6-anhMurNAc-L-Ala-γ-D-Glu-DAP-D-Ala + H2O ⇌ N-acetyl-β-D-glucosamine(anhydrous)-N-acetylmuramate + L-alanyl-gamma-D-glutamyl-meso-diaminopimelate-D-alanine | intracellular | 3.5.1.28 | MetaCyc_GI0Q_44_MONOMER | -
MNXR62415_i | H2O + an N-acetyl-D-galactosalaminyl-[glycoprotein] ⇌ Polysaccharide + N-acetyl-beta-D-galactosamine | intracellular | 3.2.1.52 | MetaCyc_GI0Q_479_MONOMER | -
MNXR62919_i | H2O + phosphatidylglycerophosphate (1-octadecenoyl(9Z), 2-palmitoyl) ⇌ phosphate + 1-18:1-2-16:0-phosphatidylglycerol | intracellular | 3.1.3.27 | MetaCyc_GI0Q_483_MONOMER or MetaCyc_GI0Q_2722_MONOMER or MetaCyc_GI0Q_3385_MONOMER | -
MNXR11325_i | H(+) + GMP(3-) + adenosylcobalamin 5'-phosphate ⇌ adenosylcobinamide-GDP + alpha-ribazole 5'-phosphate(2-) | intracellular | 2.7.8.26 | MetaCyc_GI0Q_1651_MONOMER | -
MNXR20037_i | a cis-Δ3-decenoyl-[acp] ⇌ a trans-Δ2-decenoyl-[acp] | intracellular | 5.3.3.14 | - | -
MNXR26369_i | H(+) + UDP-N-acetylmuramoyl-L-alanyl-gamma-D-glutamyl-L-lysyl-D-alanyl-D-alanine(3-) + ADP + phosphate ⇌ ATP + D-alanyl-D-alanine + UDP-N-acetylmuramoyl-L-alanyl-D-gamma-glutamyl-L-lysine(3-) | intracellular | 6.3.2.10 | MetaCyc_GI0Q_3191_MONOMER | -
MNXR56429_i | H(+) + serine zwitterion + phosphate ⇌ H(+) + O-phosphonatooxyserine(2-) + H2O | intracellular | 3.1.3.3 | MetaCyc_GI0Q_2484_MONOMER or MetaCyc_GI0Q_2762_MONOMER or MetaCyc_GI0Q_3379_MONOMER | -
MNXR62102_i | ATP + cob(I)yrinate a,c-diamide ⇌ adenosylcob(III)yrinate a,c-diamide + triphosphate(4-) | intracellular | 2.5.1.17 | - | -
MNXR24217_i | a peptidoglycan polymer ⇌ a peptidoglycan polymer with GlcNAc end + a peptidoglycan polymer with 1,6-anhydromuropeptide end | intracellular | 3.2.1.- | MetaCyc_GI0Q_2304_MONOMER | -
MNXR20373_i | H(+) + alpha-D-galactose 1-phosphate(2-) + ADP ⇌ ATP + alpha-D-galactose | intracellular | 2.7.1.6 | - | -
MNXR8754_i | beta-D-galactose ⇌ alpha-D-galactose | intracellular | 5.1.3.3, 5.1.3.- | MetaCyc_GI0Q_953_MONOMER | -
MNXR48354_i | a tRNA pseudouridine38-40 ⇌ a tRNA uridine38-40 | intracellular | 5.4.99.12 | MetaCyc_GI0Q_3151_MONOMER or MetaCyc_GI0Q_411_MONOMER | -
MNXR63874_i | double-stranded DNA ⇌ a 5'-phosphomononucleotide + single-stranded DNA | intracellular | 3.1.11.- | MetaCyc_GI0Q_2297_MONOMER | -
MNXR63871_i | ADP + single-stranded DNA + phosphate ⇌ a supercoiled duplex DNA + ATP | intracellular | - | MetaCyc_GI0Q_430_MONOMER or MetaCyc_GI0Q_873_MONOMER or MetaCyc_GI0Q_1140_MONOMER or MetaCyc_GI0Q_1573_MONOMER or MetaCyc_GI0Q_2085_MONOMER or MetaCyc_GI0Q_3088_MONOMER | -
MNXR63873_i | single-stranded DNA ⇌ a short RNA Segment | intracellular | 2.7.7.- | MetaCyc_GI0Q_617_MONOMER or MetaCyc_GI0Q_826_MONOMER or MetaCyc_GI0Q_827_MONOMER | -
MNXR61895_i | H2O + crotonobetainyl-CoA ⇌ L-carnitinyl-CoA | intracellular | 4.2.1.- | - | -
MNXR24194_i | a DNA segment ⇌ a DNA segment in reverse orientation | intracellular | 5.99.1.- | MetaCyc_GI0Q_1950_MONOMER | -
MNXR20621_i | 2 H2O + 2 a phenoxyl radical of a phenolic donor ⇌ a phenolic donor + hydrogen peroxide | intracellular | 1.11.1.7 | MetaCyc_GI0Q_1895_MONOMER | -
MNXR63918_i | H2O + 3-trans,5-cis-tetradecadienoyl-CoA ⇌ H(+) + CoA + 3-trans,5-cis-tetradecadienoate | intracellular | 3.1.2.- | MetaCyc_GI0Q_303_MONOMER or MetaCyc_GI0Q_3083_MONOMER | -
MNXR21219_i | H2O + phenoxy radical VI ⇌ phenoxy radical VIII + hydrogen peroxide | intracellular | 1.11.2.- | MetaCyc_GI0Q_1895_MONOMER | -
MNXR21218_i | H2O + phenoxy radical VI ⇌ 2 H(+) + phenoxy radical VII + hydrogen peroxide | intracellular | 1.11.2.- | MetaCyc_GI0Q_1895_MONOMER | -
MNXR63919_i | 3-trans,5-cis-tetradecadienoyl-CoA ⇌ 2-trans,5-cis-tetradecadienoyl-CoA | intracellular | - | - | -
MNXR24269_i | H2O + 2-trans,5-cis-tetradecadienoyl-CoA ⇌ 3-hydroxy-5-cis-tetradecenoyl-CoA | intracellular | - | MetaCyc_GI0Q_100_MONOMER or MetaCyc_GI0Q_101_MONOMER or MetaCyc_GI0Q_1323_MONOMER or MetaCyc_GI0Q_1329_MONOMER or MetaCyc_GI0Q_1330_MONOMER or MetaCyc_GI0Q_1556_MONOMER or MetaCyc_GI0Q_2536_MONOMER or MetaCyc_GI0Q_2995_MONOMER | -
MNXR37313_i | beta-D-glucose 1-phosphate(2-) ⇌ alpha-D-glucose 1-phosphate(2-) | intracellular | - | - | -
MNXR24324_i | AMP + RNase II substrate with no poly-A tail ⇌ RNase II poly-A substrate mRNA | intracellular | 3.1.13.1 | MetaCyc_GI0Q_1053_MONOMER or MetaCyc_GI0Q_3026_MONOMER | -
MNXR9193_i | a tRNA pseudouridine32 ⇌ a tRNA uridine32 | intracellular | 5.4.99.28 | MetaCyc_GI0Q_829_MONOMER | -
MNXR9197_i | a 23S rRNA pseudouridine2457 ⇌ a 23S rRNA uridine2457 | intracellular | 5.4.99.20 | MetaCyc_GI0Q_829_MONOMER | -
MNXR9199_i | a pseudouridine2605 in 23S rRNA ⇌ a 23S rRNA uridine2605 | intracellular | 5.4.99.22 | MetaCyc_GI0Q_799_MONOMER or MetaCyc_GI0Q_829_MONOMER | -
MNXR21745_i | a 23S rRNA pseudouridine955/2504/2580 ⇌ a 23S rRNA uridine955/2504/2580 | intracellular | 5.4.99.24 | MetaCyc_GI0Q_829_MONOMER | -
MNXR9198_i | a 23S rRNA pseudouridine2604 ⇌ a uridine2604 in 23S rRNA | intracellular | 5.4.99.21 | MetaCyc_GI0Q_829_MONOMER | -
MNXR24145_i | a mismatched DNA base pair ⇌ a properly matched DNA base pair | intracellular | - | MetaCyc_GI0Q_1240_MONOMER | -
MNXR21744_i | a 23S rRNA pseudouridine1911/1915/1917 ⇌ a 23S rRNA uridine1911/1915/1917 | intracellular | 5.4.99.23 | MetaCyc_GI0Q_829_MONOMER | -
MNXR21736_i | 4 H(+) + phthalate(2-) + 2,2'-disulfonyl azobenzene + 3-[(4-amino-6-chloro-1,3,5-triazin-2-yl)amino]benzenesulfonate ⇌ Reactive Blue 5 + hydrogen peroxide | intracellular | 1.11.1.19 | MetaCyc_GI0Q_134_MONOMER | -
MNXR300_i: D-arabinose-5-phosphate aldose-ketose-isomerase | D-arabinose 5-phosphate ⇌ D-ribulose 5-phosphate(2-) | intracellular | 5.3.1.13 | MetaCyc_GI0Q_1224_MONOMER | -
MNXR62606_i | H2O + Asn-tRNA(Asn) ⇌ 2 H(+) + L-asparagine zwitterion + tRNA(Asn) | intracellular | 3.1.1.29 | MetaCyc_GI0Q_815_MONOMER or MetaCyc_GI0Q_816_MONOMER | -
MNXR9339_i | H2O + adenosylcobalamin 5'-phosphate ⇌ adenosylcobalamin + phosphate | intracellular | 3.1.3.73 | - | -
MNXR61838_i | ATP + double-stranded DNA ⇌ a negatively supercoiled DNA + ADP + phosphate | intracellular | 5.99.1.3 | MetaCyc_GI0Q_4_MONOMER or MetaCyc_GI0Q_2614_MONOMER | -
MNXR20040_i | a negatively supercoiled DNA ⇌ a relaxed DNA | intracellular | 5.99.1.2 | MetaCyc_GI0Q_3352_MONOMER or MetaCyc_GI0Q_427_MONOMER | -
MNXR24096_i | H(+) + 3-isopropenyl-6-oxoheptanoate ⇌ 7-hydroxy-4-isopropenyl-7-methyloxepan-2-one | intracellular | 1.14.13.105 | - | -
MNXR20792_i | (S)-4,5-dihydroxypentane-2,3-dione ⇌ (2S,4S)-2-methyl-2,4-dihydroxydihydrofuran-3-one | intracellular | - | - | -
MNXR20794_i | H2O + (2S,4S)-2-methyl-2,4-dihydroxydihydrofuran-3-one ⇌ (2S,4S)-2-methyl-2,3,3,4-tetrahydroxytetrahydrofuran | intracellular | - | - | -
MNXR63184_i | 2-acylglycerol ⇌ a monoacylglycerol | intracellular | - | - | -
MNXR24206_i | an insertion sequence element IS30 ⇌ an insertion sequence IS30 with integrated transposon | intracellular | 2.7.7.- | MetaCyc_GI0Q_203_MONOMER or MetaCyc_GI0Q_204_MONOMER or MetaCyc_GI0Q_613_MONOMER or MetaCyc_GI0Q_642_MONOMER or MetaCyc_GI0Q_643_MONOMER or MetaCyc_GI0Q_657_MONOMER or MetaCyc_GI0Q_658_MONOMER or MetaCyc_GI0Q_660_MONOMER or MetaCyc_GI0Q_661_MONOMER or MetaCyc_GI0Q_1160_MONOMER or MetaCyc_GI0Q_1212_MONOMER or MetaCyc_GI0Q_2542_MONOMER or MetaCyc_GI0Q_2546_MONOMER | -
MNXR2316_i | (6R)-5,10-methenyltetrahydrofolate + ADP + phosphate ⇌ (6S)-5-formyltetrahydrofolate(2-) + ATP | intracellular | 6.3.3.2 | MetaCyc_GI0Q_1022_MONOMER | -
MNXR62124_i | (S)-4,5-dihydroxypentane-2,3-dione ⇌ (2R,4S)-2-methyl-2,4-dihydroxydihydrofuran-3-one | intracellular | - | - | -
MNXR62125_i | H2O + (2R,4S)-2-methyl-2,4-dihydroxydihydrofuran-3-one ⇌ (2R,4S)-2-methyltetrahydrofuran-2,3,3,4-tetrol | intracellular | - | - | -
MNXR56026_i | H(+) + UDP-N-acetylmuramoyl-L-alanyl-D-gamma-glutamyl-meso-2,6-diaminoheptanedioate(4-) + ADP + phosphate ⇌ ATP + UDP-N-acetyl-alpha-D-muramate + L-Ala-D-Glu-meso-A2pm | intracellular | 6.3.2.- | MetaCyc_GI0Q_2957_MONOMER | -
MNXR62778_i | H(+) + H2O + N-methylmyosmine ⇌ H(+) + pseudooxynicotine | intracellular | - | - | -
MNXR62226_i | glycolaldehyde + 2-amino-6-(hydroxymethyl)-7,8-dihydropteridin-4-ol ⇌ 7,8-dihydromonapterin | intracellular | 4.1.2.25 | MetaCyc_GI0Q_2132_MONOMER | -
MNXR22398_i | 2,3-diketogulonate ⇌ 2-carboxy-L-xylonolactone | intracellular | - | - | -
MNXR22399_i | H2O + 2-carboxy-L-xylonolactone ⇌ H(+) + 2-carboxy-L-threo-pentonate | intracellular | - | - | -
MNXR22400_i | cyclic- 3,4-O-oxalyl-L-threonate ⇌ cyclic-2,3-O-oxalyl-L-threonate | intracellular | - | - | -
MNXR9190_i | a tRNA pseudouridine55 ⇌ a tRNA uridine55 | intracellular | 5.4.99.25 | MetaCyc_GI0Q_2105_MONOMER | -
MNXR20666_i | H2O + a protein-L-tyrosine phosphate ⇌ a [protein]-L-tyrosine + phosphate | intracellular | 3.1.3.48 | MetaCyc_GI0Q_49_MONOMER or MetaCyc_GI0Q_654_MONOMER or MetaCyc_GI0Q_655_MONOMER or MetaCyc_GI0Q_2039_MONOMER or MetaCyc_GI0Q_2853_MONOMER | -
MNXR19561_i | H(+) + ADP + a protein-L-tyrosine phosphate ⇌ ATP + a [protein]-L-tyrosine | intracellular | 2.7.10.1, 2.7.10.2 | MetaCyc_GI0Q_48_MONOMER | -
MNXR20822_i | a (R)-3-hydroxycerotoyl-[acp] ⇌ a trans-hexacos-2-enoyl-[acp] + H2O | intracellular | 2.3.1.- | - | -
MNXR24216_i | 3-methyladenine + a DNA containing a purinic site ⇌ a DNA with alkylated adenine + H2O | intracellular | 3.2.2.20 | MetaCyc_GI0Q_3428_MONOMER | -
MNXR19655_i | DNA combined with exogenous DNA to form a recombinational junction ⇌ resolution of recombinational junction formation of two intact strands | intracellular | 3.1.22.4 | MetaCyc_GI0Q_2576_MONOMER | -
MNXR38070_i | H2O + 3-β-hydroxyandrost-5-en-17-one 3-sulfate ⇌ 3 H(+) + dehydroepiandrosterone + sulfate | intracellular | 3.1.6.2 | MetaCyc_GI0Q_965_MONOMER | -
MNXR59230_i: aryl-sulfate sulfohydrolase | H(+) + phenol + sulfate ⇌ aryl sulfate + H2O | intracellular | 3.1.6.1 | MetaCyc_GI0Q_965_MONOMER | -
MNXR49336_i | peptidylproline (ω = 180) ⇌ peptidylproline (ω = 0) | intracellular | 5.2.1.8 | MetaCyc_GI0Q_18_MONOMER or MetaCyc_GI0Q_46_MONOMER or MetaCyc_GI0Q_47_MONOMER or MetaCyc_GI0Q_925_MONOMER or MetaCyc_GI0Q_1533_MONOMER or MetaCyc_GI0Q_1626_MONOMER or MetaCyc_GI0Q_1627_MONOMER or MetaCyc_GI0Q_2097_MONOMER or MetaCyc_GI0Q_2469_MONOMER or MetaCyc_GI0Q_2820_MONOMER | -
MNXR24139_i | an AP(apurinic or apyrimidinic) site created by glycosylic bond cleavage ⇌ a damaged DNA (purine or pyrimidine) | intracellular | 3.2.2.23 | MetaCyc_GI0Q_2819_MONOMER | -
MNXR726_i: ATP:1,6-anhydro-N-acetylmuramate 6-phosphotransferase | H2O + 1,6-anhydro-N-acetyl-beta-muramate + ATP ⇌ H(+) + N-acetyl-beta-muramate 6-phosphate + ADP | intracellular | 2.7.1.170 | MetaCyc_GI0Q_13_MONOMER | -
MNXR24014_i: D-5-monosubstituted-hydantoin racemase | a D-5-monosubstituted hydantoin ⇌ an L-5-monosubstituted hydantoin | intracellular | 5.1.99.5 | MetaCyc_GI0Q_1434_MONOMER | -
MNXR21945_i | H2O + (9Z,15Z)-12,13-epoxy-octadeca-9,15-dienoate ⇌ (9Z,15Z)-12,13-dihydroxyoctadeca-9,15-dienoate | intracellular | - | MetaCyc_GI0Q_2390_MONOMER | -
MNXR63743_i | L-5-benzyl-hydantoin ⇌ D-5-benzyl-hydantoin | intracellular | - | MetaCyc_GI0Q_1434_MONOMER | -
MNXR21943_i | H2O + (9Z,12Z)-15,16-epoxyoctadeca-9,12-dienoate ⇌ (9Z,12Z)-15,16-dihydroxyoctadeca-9,12-dienoate | intracellular | - | MetaCyc_GI0Q_2390_MONOMER | -
MNXR20547_i | 5-methyl-5,6,7,8-tetrahydromethanopterin + an oxidized factor F420 ⇌ a reduced cofactor F420 + 5,10-methylenetetrahydromethanopterin(3-) | intracellular | 1.5.99.11 | MetaCyc_GI0Q_1426_MONOMER or MetaCyc_GI0Q_1427_MONOMER | -
MNXR21944_i | (12Z,15Z)-9,10-epoxyoctadeca-12,15-dienoate + H2O ⇌ (12Z,15Z)-9,10-dihydroxyoctadeca-12,15-dienoate | intracellular | - | MetaCyc_GI0Q_2390_MONOMER | -
BIOMASS_REACTION | glycine + L-tyrosine zwitterion + L-aspartate(1-) + L-lysinium(1+) + L-threonine zwitterion + L-isoleucine zwitterion + L-leucine zwitterion + L-valine zwitterion + L-argininium(1+) + L-asparagine zwitterion + glutamate(1-) + L-glutamine zwitterion + L-proline + L-histidine zwitterion + L-alanine zwitterion + L-serine + L-cysteine zwitterion + L-methionine zwitterion + L-phenylalanine + L-tryptophan zwitterion + AMP + GMP(3-) + CMP + UMP(2-) + dAMP + dGMP(2-) + dCMP(2-) + dTMP + glycogen + ATP → ADP + phosphate + biomass | biomass | - | - | -
MNXR20341_i | H2O + long chain polyphosphate ⇌ long chain polyphosphate + phosphate | intracellular | 3.6.1.11 | MetaCyc_GI0Q_592_MONOMER | -
MNXR20651_i | ATP + long chain polyphosphate ⇌ long chain polyphosphate + ADP | intracellular | 2.7.4.1 | MetaCyc_GI0Q_978_MONOMER | -
MNXR19827_i | polypeptide ⇌ 2 polypeptide | intracellular | 3.4.11.-, 3.4.11.2, 3.4.21.- | MetaCyc_GI0Q_2080_MONOMER or MetaCyc_GI0Q_2344_MONOMER or MetaCyc_GI0Q_2513_MONOMER | -
MNXR63593_i | hydrogen peroxide + 2 Betanidin ⇌ betanidin quinone + 2 H2O + Betanidin | intracellular | 1.11.1.7 | MetaCyc_GI0Q_1895_MONOMER | -